. (ModelSEED/MicrobiomeNotebooks): Nitrogen metabolism
Organism: an organism or community that the file does not name
3 reactions and 2 genes.
The model file names no subsystems; reactions are grouped by the subsystem or pathway that their identifiers have in BiGG, VMH, KEGG or MetaCyc, so a group may be only a fragment of its pathway.

- H+ + H2CO3 <-> H2O + CO2 in the cytosol. carbonate hydro-lyase (carbon-dioxide-forming) (EC 4.2.1.1), encoded by DMFJNH_23355.
- H2O + NAD + NH3 <-> NADH + 2 H+ + Hydroxylamine in the cytosol. ammonia:NAD+ oxidoreductase (EC 1.7.1.10, 1.7.99.1), encoded by DMFJNH_19665.
- 2 H+ + Carbamate -> CO2 + NH3 in the cytosol. carbamate hydro-lyase (EC 3.5.1.110, 4.2.1.104), no gene assigned.

Genes: DMFJNH_23355, DMFJNH_19665